Chloroalkane and chloroalkene degradation in Phascolarctobacterium faecium (metagenomic species pangenome msp_0131)
Subsystem of Gut microbiome atlas model msp_0131, a genome-scale metabolic model of Phascolarctobacterium faecium (metagenomic species pangenome msp_0131). It holds 6 reactions.
The model file names no subsystems; reactions are grouped by the subsystem or pathway that their identifiers have in BiGG, VMH, KEGG or MetaCyc, so a group may be only a fragment of its pathway.

1. Chloroacetaldehyde:NAD+ oxidoreductase, EC 1.2.1.3
   H2O + NAD + 2-Chloroethanal -> NADH + 2 H+ + Chloroacetic acid  (cytosol)

2. rxn06926, EC 1.18.6.1
   H2O + ATP + H+ + Ethyne + Reducedferredoxin <-> ADP + Phosphate + Ethylene + Oxidizedferredoxin  (cytosol)

3. trans-3-Chloro-2-propene-1-ol:NAD+ oxidoreductase, EC 1.1.1.1
   NAD + trans-3-Chloro-2-propene-1-ol <-> NADH + H+ + 3-Chloroallyl aldehyde  (cytosol)

4. rxn03552, EC 1.2.1.3
   H2O + 3-Chloroallyl aldehyde -> 3 H+ + trans-3-Chloroacrylic acid  (cytosol)

5. cis-3-Chloro-2-propene-1-ol:NAD+ oxidoreductase, EC 1.1.1.1
   NAD + cis-3-Chloro-2-propene-1-ol <-> NADH + H+ + cis-3-Chloroallyl aldehyde  (cytosol)

6. rxn06890, EC 1.2.1.3
   H2O + cis-3-Chloroallyl aldehyde -> 3 H+ + cis-3-Chloroacrylic acid  (cytosol)